Lactobacillus hokkaidonensis JCM 18461 (Tjmoutinho/Lactobacillus): Glycine, serine and threonine metabolism
Organism: Paucilactobacillus hokkaidonensis JCM 18461
22 reactions and 48 genes.
The model file names no subsystems; reactions are grouped by the subsystem or pathway that their identifiers have in BiGG, VMH, KEGG or MetaCyc, so a group may be only a fragment of its pathway.

1. ATP:L-aspartate 4-phosphotransferase, EC 2.7.2.4
   ATP + L-Aspartate ⇌ ADP + 4-Phospho-L-aspartate  (cytosol)
   Genes: 1291742_._4_._peg_._748 or 1291742_._4_._peg_._2886

2. L-Aspartate-4-semialdehyde:NADP+ oxidoreductase (phosphorylating), EC 1.2.1.11
   NADPH + H+ + 4-Phospho-L-aspartate → NADP + Phosphate + L-Aspartate4-semialdehyde  (cytosol)
   Genes: (1291742_._4_._peg_._275 or 1291742_._4_._peg_._276 or 1291742_._4_._peg_._3582 or 1291742_._4_._peg_._3583) or (1291742_._4_._peg_._275 or 1291742_._4_._peg_._276 or 1291742_._4_._peg_._3582 or 1291742_._4_._peg_._3583)

3. L-Homoserine:NAD+ oxidoreductase, EC 1.1.1.3
   NAD + L-Homoserine ⇌ NADH + H+ + L-Aspartate4-semialdehyde  (cytosol)
   Genes: (1291742_._4_._peg_._231 or 1291742_._4_._peg_._232) or (1291742_._4_._peg_._231 or 1291742_._4_._peg_._232)

4. L-Homoserine:NADP+ oxidoreductase, EC 1.1.1.3
   NADP + L-Homoserine ⇌ NADPH + H+ + L-Aspartate4-semialdehyde  (cytosol)
   Genes: (1291742_._4_._peg_._231 or 1291742_._4_._peg_._232) or (1291742_._4_._peg_._231 or 1291742_._4_._peg_._232)

5. ATP:(R)-glycerate 3-phosphotransferase, EC 2.7.1.31
   ATP + Glycerate ⇌ ADP + H+ + 3-Phosphoglycerate  (cytosol)
   Genes: 1291742_._4_._peg_._312 or 1291742_._4_._peg_._2007

6. 3-Phospho-D-glycerate:NAD+ 2-oxidoreductase, EC 1.1.1.95
   NAD + 3-Phosphoglycerate ⇌ NADH + H+ + 3-Phosphonooxypyruvate  (cytosol)
   Genes: 1291742_._4_._peg_._1672 or 1291742_._4_._peg_._254 or 1291742_._4_._peg_._2742

7. 3-Phosphoserine:2-oxoglutarate aminotransferase, EC 2.6.1.52
   2-Oxoglutarate + phosphoserine ⇌ L-Glutamate + 3-Phosphonooxypyruvate  (cytosol)
   Genes: 1291742_._4_._peg_._255

8. D-Glycerate:NADP+ 2-oxidoreductase, EC 1.1.1.79, 1.1.1.81
   NADP + Glycerate ⇌ NADPH + H+ + Hydroxypyruvate  (cytosol)
   Genes: 1291742_._4_._peg_._1855 or 1291742_._4_._peg_._1855

9. D-Glycerate:NAD+ 2-oxidoreductase, EC 1.1.1.26, 1.1.1.29, 1.1.1.81
   NAD + Glycerate ⇌ NADH + H+ + Hydroxypyruvate  (cytosol)
   Genes: 1291742_._4_._peg_._1855 or 1291742_._4_._peg_._1855 or 1291742_._4_._peg_._1855

10. ATP:L-homoserine O-phosphotransferase, EC 2.7.1.39
   ATP + L-Homoserine ⇌ ADP + H+ + O-Phospho-L-homoserine  (cytosol)
   Genes: 1291742_._4_._peg_._233

11. O-phospho-L-homoserine phosphate-lyase (adding water;L-threonine-forming), EC 4.2.3.1, 4.2.99.2
   H2O + O-Phospho-L-homoserine → Phosphate + L-Threonine  (cytosol)
   Genes: 1291742_._4_._peg_._228 or 1291742_._4_._peg_._229 or 1291742_._4_._peg_._230

12. L-threonine ammonia-lyase (2-oxobutanoate-forming), EC 4.3.1.19
   L-Threonine → NH3 + 2-Oxobutyrate  (cytosol)
   Genes: 1291742_._4_._peg_._243 or 1291742_._4_._peg_._244

13. L-Threonine:NAD+ oxidoreductase, EC 1.1.1.103
   NAD + L-Threonine ⇌ NADH + H+ + L-2-Amino-acetoacetate  (cytosol)
   Genes: 1291742_._4_._peg_._236 or 1291742_._4_._peg_._236

14. Acetyl-CoA:glycine C-acetyltransferase, EC 2.3.1.29
   Acetyl-CoA + Glycine ⇌ CoA + L-2-Amino-acetoacetate  (cytosol)
   Genes: 1291742_._4_._peg_._237

15. L-Arginine:glycine amidinotransferase, EC 2.1.4.1
   Glycine + L-Arginine ⇌ Ornithine + Glycocyamine  (cytosol)
   Genes: 1291742_._4_._peg_._1145 or 1291742_._4_._peg_._2968

16. rxn12191, EC 1.1.1.-, 1.1.1.1
   NADP + Choline ⇌ NADPH + H+ + Betaine aldehyde  (cytosol)
   Genes: 1291742_._4_._peg_._1133 or 1291742_._4_._peg_._16 or 1291742_._4_._peg_._1664 or 1291742_._4_._peg_._17 or 1291742_._4_._peg_._29 or 1291742_._4_._peg_._30 or 1291742_._4_._peg_._3580 or 1291742_._4_._peg_._3581 or 1291742_._4_._peg_._375 or 1291742_._4_._peg_._376 or 1291742_._4_._peg_._377 or 1291742_._4_._peg_._378 or 1291742_._4_._peg_._666

17. choline dehydrogenase, EC 1.1.1.1
   NAD + Choline ⇌ NADH + H+ + Betaine aldehyde  (cytosol)
   Genes: 1291742_._4_._peg_._1133 or 1291742_._4_._peg_._16 or 1291742_._4_._peg_._1664 or 1291742_._4_._peg_._17 or 1291742_._4_._peg_._29 or 1291742_._4_._peg_._30 or 1291742_._4_._peg_._3580 or 1291742_._4_._peg_._3581 or 1291742_._4_._peg_._375 or 1291742_._4_._peg_._376 or 1291742_._4_._peg_._377 or 1291742_._4_._peg_._378 or 1291742_._4_._peg_._666

18. L-cystathionine cysteine-lyase (deaminating; 2-oxobutanoate-forming), EC 4.4.1.1
   H2O + Cystathionine → NH3 + L-Cysteine + 2-Oxobutyrate  (cytosol)
   Genes: 1291742_._4_._peg_._2814 or 1291742_._4_._peg_._889

19. L-serine hydro-lyase (adding hydrogen sulfide, L-cysteine-forming), EC 4.2.1.22
   L-Serine + H+ + H2S ⇌ H2O + L-Cysteine  (cytosol)
   Genes: 1291742_._4_._peg_._2815 or 1291742_._4_._peg_._2816

20. 5,10-Methylenetetrahydrofolate:glycine hydroxymethyltransferase, EC 2.1.2.1
   H2O + Glycine + 5-10-Methylenetetrahydrofolate ⇌ L-Serine + Tetrahydrofolate  (cytosol)
   Genes: 1291742_._4_._peg_._2418 or 1291742_._4_._peg_._2419

21. L-serine hydro-lyase [adding 1-C-(indol-3-yl)glycerol 3-phosphate; L-tryptophan and glyceraldehyde-3-phosphate-forming], EC 4.2.1.20
   L-Serine + Indoleglycerol phosphate → H2O + L-Tryptophan + Glyceraldehyde3-phosphate  (cytosol)
   Genes: (1291742_._4_._peg_._1157 or 1291742_._4_._peg_._1158) and 1291742_._4_._peg_._1156

22. S-aminomethyldihydrolipoylprotein:(6S)-tetrahydrofolate aminomethyltransferase (ammonia-forming), EC 2.1.2.10
   Tetrahydrofolate + S-Aminomethyldihydrolipoylprotein → NH3 + 5-10-Methylenetetrahydrofolate + Dihydrolipolprotein  (cytosol)
   Genes: 1291742_._4_._peg_._1581

Genes: 1291742_._4_._peg_._748, 1291742_._4_._peg_._2886, 1291742_._4_._peg_._312, 1291742_._4_._peg_._2007, 1291742_._4_._peg_._2418, 1291742_._4_._peg_._2419, 1291742_._4_._peg_._231, 1291742_._4_._peg_._232, 1291742_._4_._peg_._275, 1291742_._4_._peg_._276, 1291742_._4_._peg_._3582, 1291742_._4_._peg_._3583, 1291742_._4_._peg_._243, 1291742_._4_._peg_._244, 1291742_._4_._peg_._1855, 1291742_._4_._peg_._233, 1291742_._4_._peg_._1145, 1291742_._4_._peg_._2968, 1291742_._4_._peg_._1133, 1291742_._4_._peg_._16, 1291742_._4_._peg_._1664, 1291742_._4_._peg_._17, 1291742_._4_._peg_._29, 1291742_._4_._peg_._30, 1291742_._4_._peg_._3580, 1291742_._4_._peg_._3581, 1291742_._4_._peg_._375, 1291742_._4_._peg_._376, 1291742_._4_._peg_._377, 1291742_._4_._peg_._378, 1291742_._4_._peg_._666, 1291742_._4_._peg_._228, 1291742_._4_._peg_._229, 1291742_._4_._peg_._230, 1291742_._4_._peg_._2815, 1291742_._4_._peg_._2816, 1291742_._4_._peg_._1672, 1291742_._4_._peg_._254, 1291742_._4_._peg_._2742, 1291742_._4_._peg_._1581, 1291742_._4_._peg_._236, 1291742_._4_._peg_._2814, 1291742_._4_._peg_._889, 1291742_._4_._peg_._1157, 1291742_._4_._peg_._1158, 1291742_._4_._peg_._1156, 1291742_._4_._peg_._237, 1291742_._4_._peg_._255